EMBL GEMs Methyloversatilis universalis FAM5: Carbohydrates and related molecules
Organism: Methyloversatilis universalis FAM5
3 reactions and 1 gene.
The model file names no subsystems; reactions are grouped by the subsystem or pathway that their identifiers have in BiGG, VMH, KEGG or MetaCyc, so a group may be only a fragment of its pathway.

reaction | equation | compartment | EC | gene rule | PMID
ALDD31_1: Aldehyde dehydrogenase  aminoacetaldehyde  NAD | H2O + NAD+ + Aminoacetaldehyde → Glycine + H+ + NADH | cytosol | - | - | -
ALDD6: Aldehyde dehydrogenase  hexanal  NAD | H2O + NAD+ + Hexanal → 2 H+ + Hexanoate (n-C6:0) + NADH | cytosol | 1.2.1.3, 1.2.1.36, 1.2.1.48 | - | -
FORAMD | H2O + Formamide → Formate + Ammonium | cytosol | 3.5.1.49 | WP_008061865.1 | -